Pyrimidine synthesis in Enterococcus faecalis B4568
Subsystem of AGORA2 Enterococcus faecalis B4568, a genome-scale metabolic model of Enterococcus faecalis B4568, version 2.01. It holds 22 reactions and 15 genes.

1. Carbamoyl-Phosphate Synthase (Glutamine-Hydrolysing), EC 6.3.5.5
   2 ATP + L-glutamine + H2O + Bicarbonate -> 2 ADP + Carbamoyl phosphate + L-glutamate + 2 H+ + phosphate  (cytosol)
   Genes: 1157407.3.1677_1.peg or 1157407.3.1678_4.peg

2. aspartate carbamoyltransferase, EC 2.1.3.2
   L-aspartate + Carbamoyl phosphate -> N-Carbamoyl-L-aspartate + H+ + phosphate  (cytosol)
   Genes: 1157407.3.1680_5.peg

3. Dihydroorotase, EC 3.5.2.3
   (S)-dihydroorotate + H2O <-> N-Carbamoyl-L-aspartate + H+  (cytosol)
   Genes: 1157407.3.1679_6.peg

4. CTP Synthase (Glutamine), EC 6.3.4.2
   ATP + L-glutamine + H2O + UTP -> ADP + CTP + L-glutamate + 2 H+ + phosphate  (cytosol)
   Genes: 1157407.3.1132_19.peg

5. Fumarate dependent DHORD, EC 1.3.98.1
   (S)-dihydroorotate + Fumarate -> Orotate + Succinate  (cytosol)
   Genes: 1157407.3.274_9.peg

6. Orotidine-5-phosphate pyrophosphate phosphoribosyltransferase, EC 2.4.2.10
   Orotate + 5-Phospho-alpha-D-ribose 1-diphosphate -> Orotidine 5-phosphate + Diphosphate  (cytosol)
   Genes: 1157407.3.1673_13.peg

7. Orotidine-5-Phosphate Decarboxylase, EC 4.1.1.23
   H+ + Orotidine 5-phosphate -> CO2 + UMP  (cytosol)
   Genes: 1157407.3.1674_14.peg

8. Uridine Kinase (ATP:Uridine), EC 2.7.1.213, 2.7.1.48
   ATP + Uridine -> ADP + H+ + UMP  (cytosol)
   Genes: SQK_RS08500

9. cytidine kinase (dCTP:Cytidine), EC 2.7.1.48
   Cytidine + dCTP -> CMP + dCDP + H+  (cytosol)
   Genes: SQK_RS08500

10. cytidine kinase (dUTP:Cytidine), EC 2.7.1.48
   Cytidine + dUTP -> CMP + dUDP + H+  (cytosol)
   Genes: SQK_RS08500

11. cytidine kinase (dATP:Cytidine), EC 2.7.1.48
   Cytidine + dATP -> CMP + dADP + H+  (cytosol)
   Genes: SQK_RS08500

12. cytidine kinase (dGTP:Cytidine), EC 2.7.1.48
   Cytidine + dGTP -> CMP + dGDP + H+  (cytosol)
   Genes: SQK_RS08500

13. cytidine kinase (dTTP:Cytidine), EC 2.7.1.48
   Cytidine + dTTP -> CMP + dTDP + H+  (cytosol)
   Genes: SQK_RS08500

14. uridine kinase (GTP:Uridine), EC 2.7.1.48
   GTP + Uridine -> GDP + H+ + UMP  (cytosol)
   Genes: SQK_RS08500

15. uridine kinase (ITP:Uridine), EC 2.7.1.48
   ITP(3-) + Uridine -> H+ + IDP(3-) + UMP  (cytosol)
   Genes: SQK_RS08500

16. uridine kinase (UTP:Uridine), EC 2.7.1.48
   Uridine + UTP -> H+ + UDP + UMP  (cytosol)
   Genes: SQK_RS08500

17. uridine kinase (dCTP:Uridine), EC 2.7.1.48
   dCTP + Uridine -> dCDP + H+ + UMP  (cytosol)
   Genes: SQK_RS08500

18. uridine kinase (dUTP:Uridine), EC 2.7.1.48
   dUTP + Uridine -> dUDP + H+ + UMP  (cytosol)
   Genes: SQK_RS08500

19. uridine kinase (dATP:Uridine), EC 2.7.1.48
   dATP + Uridine -> dADP + H+ + UMP  (cytosol)
   Genes: SQK_RS08500

20. uridine kinase (dGTP:Uridine), EC 2.7.1.48
   dGTP + Uridine -> dGDP + H+ + UMP  (cytosol)
   Genes: SQK_RS08500

21. uridine kinase (dTTP:Uridine), EC 2.7.1.48
   dTTP + Uridine -> dTDP + H+ + UMP  (cytosol)
   Genes: SQK_RS08500

22. yUMP synthetase, EC 4.2.1.70
   alpha-D-Ribose 5-phosphate + uracil <-> H2O + Pseudouridine 5-phosphate  (cytosol)
   Genes: ((SQK_RS19065 or SQK_RS05085) and SQK_RS10830) or unknown genes and SQK_RS07770 and SQK_RS12035 and SQK_RS12900)